Aminosugar metabolism in Staphylococcus aureus subsp aureus 21189
Subsystem of AGORA2 Staphylococcus aureus subsp aureus 21189, a genome-scale metabolic model of Staphylococcus aureus subsp aureus 21189, version 2.01. It holds 13 reactions and 16 genes.

- N-acetylneuraminate -> N-acetyl-D-mannosamine + Pyruvate in the cytosol. N-Acetylneuraminate lyase (EC 4.1.3.3), encoded by SA21189_RS15990.
- N-acetyl-D-mannosamine + ATP -> N-acetyl-D-mannosamine 6-phosphate(2-) + ADP + H+ in the cytosol. N-Acetyl-D-Mannosamine Kinase (EC 2.7.1.60), encoded by SA21189_RS15985.
- N-acetyl-D-mannosamine 6-phosphate(2-) <-> N-acetyl-D-glucosamine 6-phosphate(2-) in the cytosol. N-acetylmannosamine 6-phosphate epimerase (EC 5.1.3.9), encoded by SA21189_RS15975.
- N-acetyl-D-glucosamine 6-phosphate(2-) + H2O -> Acetate + D-Glucosamine 6-phosphate in the cytosol. N-Acetylglucosamine-6-Phosphate Deacetylase (EC 3.5.1.25), encoded by SA21189_RS10815.
- D-Glucosamine 6-phosphate + H2O -> D-Fructose 6-phosphate + Ammonium in the cytosol. Glucosamine-6-Phosphate Deaminase (EC 3.5.99.6), encoded by SA21189_RS08555.
- D-Fructose 6-phosphate + L-glutamine -> D-Glucosamine 6-phosphate + L-glutamate in the cytosol. Glutamine-Fructose-6-Phosphate Transaminase (EC 2.6.1.16), encoded by 904725.3.2529.peg.
- H2O + UDP-N-acetyl-alpha-D-glucosamine(2-) <-> N-acetyl-D-mannosamine + H+ + UDP in the cytosol. UDP-N-acetyl-D-glucosamine 2-epimerase (Hydrolysis) (EC 3.2.1.183, 5.1.3.14, 5.1.3.7), encoded by SA21189_RS05345 or SA21189_RS05300 or SA21189_RS16475.
- N-Acetyl-D-glucosamine 1-phosphate + H+ + UTP -> Diphosphate + UDP-N-acetyl-alpha-D-glucosamine(2-) in the cytosol. UDP-N-Acetylglucosamine Diphosphorylase (EC 2.7.7.23), encoded by 904725.3.915_5_4.peg.
- UDP-N-acetyl-alpha-D-glucosamine(2-) <-> UDP-N-acetyl-D-mannosamine in the cytosol. UDP-N-acetylglucosamine 2-epimerase (EC 5.1.3.14), encoded by SA21189_RS16475 or SA21189_RS05345 or SA21189_RS05300.
- UDP-N-acetyl-D-mannosamine + Undecaprenyl diphospho N-acetyl-glucosamine <-> N-Acetyl-beta-D-mannosaminyl-1,4-N-acetyl-D- glucosaminyldiphosphoundecaprenol + H+ + UDP in the cytosol. beta-1,4-N-acetylmannosaminyltransferase (EC 2.4.1.187), encoded by SA21189_RS08190.
- H2O + 2 NAD+ + UDP-N-acetyl-D-mannosamine -> 3 H+ + 2 NADH + UDP-N-acetyl-D-mannosaminouronate in the cytosol. UDP-N-acetyl-D-mannosamine oxidoreductase (EC 1.1.1.336), encoded by SA21189_RS05305.
- UDP-N-acetyl-alpha-D-glucosamine(2-) <-> UDP-N-acetyl-D-galactosamine(2-) in the cytosol. UDP-N-Acetylglucosamine 4-Epimerase (EC 5.1.3.7), encoded by SA21189_RS05490 or SA21189_RS05310.
- Phosphoenolpyruvate + UDP-N-acetyl-alpha-D-glucosamine(2-) <-> phosphate + UDP-N-acetyl-3-O-(1-carboxyvinyl)-D-glucosamine in the cytosol. UDP-N-acetylglucosamine 1-carboxyvinyltransferase (EC 2.5.1.7), encoded by SA21189_RS16420 or SA21189_RS16540.